One subsystem of Path2Models BMID000000140777, a genome-scale metabolic model of Mycobacterium bovis (strain ATCC BAA-935 / AF2122/97): 15 reactions and 13 genes.
The model assigns no subsystems; reactions are grouped by the KEGG pathway of their KEGG reaction, so a group may be only a fragment of its pathway. Arrows are two-way because the pipeline did not curate directions.

- ATP + L-aspartate(1-) <-> 4-phosphonato-L-aspartic acid(2-) + ADP in the intracellular. ATP:L-aspartate 4-phosphotransferase (EC 2.7.2.4), encoded by Mb3736c. KEGG R00480.
- H(+) + 4-phosphonato-L-aspartic acid(2-) + NADPH <-> L-aspartate 4-semialdehyde + NADP(+) + phosphate in the intracellular. L-Aspartate-4-semialdehyde:NADP+ oxidoreductase (phosphorylating) (EC 1.2.1.11), encoded by Mb3735c. KEGG R02291.
- H(+) + NADH(2-) + L-aspartate 4-semialdehyde <-> L-homoserine zwitterion + NAD(+) in the intracellular. L-Homoserine:NAD+ oxidoreductase (EC 1.1.1.3), encoded by Mb1326. KEGG R01773.
- H(+) + L-aspartate 4-semialdehyde + NADPH <-> L-homoserine zwitterion + NADP(+) in the intracellular. L-homoserine:NADP+ oxidoreductase (EC 1.1.1.3), encoded by Mb1326. KEGG R01775.
- H(+) + NADPH + (S)-2,3-dihydrodipicolinate <-> (S)-2,3,4,5-tetrahydrodipicolinate(2-) + NADP(+) in the intracellular. 2,3,4,5-Tetrahydrodipicolinate:NADP+ oxidoreductase (EC 1.3.1.26), encoded by Mb2795c. KEGG R04199.
- H(+) + NADH(2-) + (S)-2,3-dihydrodipicolinate <-> (S)-2,3,4,5-tetrahydrodipicolinate(2-) + NAD(+) in the intracellular. 2,3,4,5-Tetrahydrodipicolinate:NAD+ oxidoreductase (EC 1.3.1.26), encoded by Mb2795c. KEGG R04198.
- H2O + (S)-2,3,4,5-tetrahydrodipicolinate(2-) + succinyl-CoA(5-) <-> CoA + L-2-succinylamino-6-oxoheptanedioate(3-) in the intracellular. Succinyl-CoA:2,3,4,5-tetrahydropyridine-2,6-dicarboxylate N-succinyltransferase (EC 2.3.1.117), encoded by Mb1233c. KEGG R04365.
- L-2-succinylamino-6-oxoheptanedioate(3-) + L-glutamate <-> N-(3-carboxylatopropionyl)-LL-2,6-diaminopimelate(2-) + 2-oxoglutarate in the intracellular. N-Succinyl-L-2,6-diaminoheptanedioate:2-oxoglutarate amino-transferase (EC 2.6.1.17), encoded by Mb0881c. KEGG R04475.
- succinate(2-) + (2S,6S)-2,6-diaminopimelic acid dizwitterion <-> N-(3-carboxylatopropionyl)-LL-2,6-diaminopimelate(2-) + H2O in the intracellular. N-Succinyl-LL-2,6-diaminoheptanedioate amidohydrolase (EC 3.5.1.18), encoded by Mb1234. KEGG R02734.
- pyruvate + L-aspartate 4-semialdehyde <-> H(+) + H2O + (4S)-4-hydroxy-2,3,4,5-tetrahydro-(2S)-dipicolinate in the intracellular. L-aspartate-4-semialdehyde hydro-lyase [adding pyruvate and cyclizing; (2S,4S)-4-hydroxy-2,3,4,5-tetrahydrodipicolinate-forming] (EC 4.3.3.-, 4.3.3.7), encoded by Mb2774c. KEGG R10147.
- H(+) + UDP-N-acetylmuramoyl-L-alanyl-D-glutamyl-6-carboxy-L-lysyl-D-alanyl-D-alanine + ADP + phosphate <-> UDP-N-acetylmuramoyl-L-alanyl-D-gamma-glutamyl-meso-2,6-diaminoheptanedioate(4-) + ATP + D-alanyl-D-alanine in the intracellular. UDP-N-acetylmuramoyl-L-alanyl-D-glutamyl-meso-2,6-diaminoheptanedioate:D-alanyl-D-alanine ligase(ADP-forming) (EC 6.3.2.10, 6.3.2.15), encoded by Mb2181c. KEGG R04617.
- H(+) + UDP-N-acetylmuramoyl-L-alanyl-D-gamma-glutamyl-meso-2,6-diaminoheptanedioate(4-) + ADP + phosphate <-> ATP + meso-2,6-diaminopimelic acid dizwitterion + UDP-N-acetylmuramoyl-L-alanyl-D-glutamate(4-) in the intracellular. UDP-N-acetylmuramoyl-L-alanyl-D-glutamate:(L)-meso-2,6-diaminoheptanedioate gamma-ligase (ADP-forming) (EC 6.3.2.13), encoded by Mb2182c. KEGG R02788.
- (2S,6S)-2,6-diaminopimelic acid dizwitterion <-> meso-2,6-diaminopimelic acid dizwitterion in the intracellular. LL-2,6-Diaminoheptanedioate 2-epimerase (EC 5.1.1.7), encoded by Mb2745c. KEGG R02735.
- H(+) + meso-2,6-diaminopimelic acid dizwitterion <-> CO(2) + L-lysinium(1+) in the intracellular. meso-2,6-diaminoheptanedioate carboxy-lyase (L-lysine-forming) (EC 4.1.1.20), encoded by Mb1325. KEGG R00451.
- H2O + but-1-ene-1,2,4-tricarboxylate <-> (2R)-homocitrate in the intracellular. 2-Hydroxybutane-1,2,4-tricarboxylate hydro-lyase (EC 4.2.1.114, 4.2.1.36, 4.2.1.79), encoded by Mb1511c. KEGG R03444.

Genes: Mb3736c, Mb3735c, Mb1326, Mb2181c, Mb2774c, Mb2795c, Mb1233c, Mb0881c, Mb1234, Mb2745c, Mb1325, Mb2182c, Mb1511c

Subsystem: Lysine biosynthesis